# Glycolysis / Gluconeogenesis - Rhodoferax sp. GW822-FHT02A01
KEGG pathway rhog00010
Organism: Rhodoferax sp. GW822-FHT02A01 (Prokaryotes > Bacteria > Betaproteobacteria > Rhodoferax)
Projected from a reference pathway through KEGG orthologs, so not all of it need apply to this organism.
Only part of this genome's gene assignments is listed here.
Class: Metabolism > Carbohydrate metabolism

Reactions
  Glycerone phosphate <=> D-Glyceraldehyde 3-phosphate. D-Glyceraldehyde 3-phosphate <=> Glycerone phosphate (R01015, EC 5.3.1.1). Catalysed by triosephosphate isomerase (TIM): tpiA (AAGF34_23790).
  D-Glyceraldehyde 3-phosphate <=> 3-Phospho-D-glyceroyl phosphate. D-Glyceraldehyde 3-phosphate + Orthophosphate + NAD+ <=> 3-Phospho-D-glyceroyl phosphate + NADH + H+ (R01061, EC 1.2.1.12). Catalysed by glyceraldehyde 3-phosphate dehydrogenase (phosphorylating): gap (AAGF34_08975).
  3-Phospho-D-glycerate <=> 2-Phospho-D-glycerate. 2-Phospho-D-glycerate <=> 3-Phospho-D-glycerate (R01518, EC 5.4.2.11). Catalysed by 2,3-bisphosphoglycerate-dependent phosphoglycerate mutase: gpmA (AAGF34_00395).
  Pyruvate + Thiamin diphosphate => 2-(alpha-Hydroxyethyl)thiamine diphosphate. Pyruvate + Thiamin diphosphate <=> 2-(alpha-Hydroxyethyl)thiamine diphosphate + CO2 (R00014, EC 1.2.4.1). Catalysed by pyruvate dehydrogenase E1 component: aceE (AAGF34_19710).
  2-(alpha-Hydroxyethyl)thiamine diphosphate + Enzyme N6-(lipoyl)lysine <=> [Dihydrolipoyllysine-residue acetyltransferase] S-acetyldihydrolipoyllysine + Thiamin diphosphate (R03270, EC 1.2.4.1). Catalysed by pyruvate dehydrogenase E1 component: aceE.
  Enzyme N6-(dihydrolipoyl)lysine <=> Enzyme N6-(lipoyl)lysine. Enzyme N6-(dihydrolipoyl)lysine + NAD+ <=> Enzyme N6-(lipoyl)lysine + NADH + H+ (R07618, EC 1.8.1.4). Catalysed by dihydrolipoyl dehydrogenase: lpdA (AAGF34_19720), lpdA (AAGF34_19850).
  Acetaldehyde <=> Acetate. Acetaldehyde + NADP+ + H2O <=> Acetate + NADPH + H+ (R00711, EC 1.2.1.-). Catalysed by aldehyde dehydrogenase: AAGF34_13170.
